One subsystem of Path2Models BMID000000141123, a genome-scale metabolic model of Geobacillus sp. (strain C56-T3): 19 reactions and 22 genes.
The model assigns no subsystems; reactions are grouped by the KEGG pathway of their KEGG reaction, so a group may be only a fragment of its pathway. Arrows are two-way because the pipeline did not curate directions.

1. D-fructose-1,6-bisphosphate D-glyceraldehyde-3-phosphate-lyase (glycerone-phosphate-forming), EC 4.1.2.13
   D-fructofuranose 1,6-bisphosphate(4-) ⇌ D-glyceraldehyde 3-phosphate + glycerone phosphate  (intracellular)
   Genes: GC56T3_3371 or MetaCyc_GI2V_3489_MONOMER
   KEGG R01068, R01070

2. D-glyceraldehyde-3-phosphate aldose-ketose-isomerase, EC 5.3.1.1
   glycerone phosphate ⇌ D-glyceraldehyde 3-phosphate  (intracellular)
   Genes: GC56T3_3075 or MetaCyc_GI2V_3191_MONOMER
   KEGG R01015

3. D-Fructose 1-phosphate D-glyceraldehyde-3-phosphate-lyase, EC 4.1.2.13
   D-glyceraldehyde + glycerone phosphate ⇌ D-fructofuranose 1-phosphate(2-)  (intracellular)
   Genes: GC56T3_3371
   KEGG R02568

4. Protein-N(pai)-phosphohistidine:sugar N(pai)-phosphotransferase, EC 2.7.1.69
   2 H(+) + Protein histidine + D-fructofuranose 1-phosphate(2-) ⇌ beta-D-fructofuranose + Protein N(pi)-phospho-L-histidine  (intracellular)
   Genes: GC56T3_1699
   KEGG R03232

5. Protein-N(pai)-phosphohistidine:sugar N(pai)-phosphotransferase, EC 2.7.1.69
   2 H(+) + Protein histidine + D-sorbitol-6-phosphate ⇌ D-mannitol + Protein N(pi)-phospho-L-histidine  (intracellular)
   Genes: GC56T3_1566 or GC56T3_1568
   KEGG R02704

6. alpha-D-Glucose aldose-ketose-isomerase, EC 5.3.1.5
   alpha-D-glucose ⇌ beta-D-fructofuranose  (intracellular)
   Genes: GC56T3_1664
   KEGG R00878

7. ATP:D-fructose 6-phosphotransferase, EC 2.7.1.1, 2.7.1.4
   H(+) + ADP + beta-D-fructofuranose 6-phosphate(2-) ⇌ beta-D-fructofuranose + ATP  (intracellular)
   Genes: GC56T3_3216
   KEGG R00760, R00867

8. ATP:D-fructose 1-phosphotransferase, EC 2.7.1.3
   H(+) + ADP + D-fructofuranose 1-phosphate(2-) ⇌ beta-D-fructofuranose + ATP  (intracellular)
   Genes: GC56T3_1699
   KEGG R00866

9. ATP:D-fructose-1-phosphate 6-phosphotransferase, EC 2.7.1.56
   H(+) + D-fructofuranose 1,6-bisphosphate(4-) + ADP ⇌ ATP + D-fructofuranose 1-phosphate(2-)  (intracellular)
   Genes: GC56T3_1698 or MetaCyc_GI2V_1775_MONOMER
   KEGG R02071

10. ATP:D-fructose-6-phosphate 1-phosphotransferase, EC 2.7.1.11
   H(+) + D-fructofuranose 1,6-bisphosphate(4-) + ADP ⇌ ATP + beta-D-fructofuranose 6-phosphate(2-)  (intracellular)
   Genes: GC56T3_0753 or GC56T3_3368 or MetaCyc_GI2V_822_MONOMER
   KEGG R00756, R04779

11. D-Fructose-1,6-bisphosphate 1-phosphohydrolase, EC 3.1.3.11
   H2O + D-fructofuranose 1,6-bisphosphate(4-) ⇌ beta-D-fructofuranose 6-phosphate(2-) + phosphate  (intracellular)
   Genes: GC56T3_3368 or GC56T3_0753 or MetaCyc_GI2V_3486_MONOMER
   KEGG R00762, R04780

12. D-Mannitol-1-phosphate:NAD+ 5-oxidoreductase, EC 1.1.1.140, 1.1.1.17
   H(+) + NADH(2-) + beta-D-fructofuranose 6-phosphate(2-) ⇌ NAD(+) + D-sorbitol-6-phosphate  (intracellular)
   Genes: GC56T3_1569
   KEGG R00758, R02703

13. D-mannose-6-phosphate aldose-ketose-isomerase, EC 5.3.1.8
   beta-D-fructofuranose 6-phosphate(2-) ⇌ D-mannopyranose 6-phosphate(2-)  (intracellular)
   Genes: GC56T3_3446 or MetaCyc_GI2V_3564_MONOMER
   KEGG R00772, R01819

14. D-mannose 6-phosphate 1,6-phosphomutase, EC 5.4.2.8
   alpha-D-mannose 1-phosphate(2-) ⇌ D-mannopyranose 6-phosphate(2-)  (intracellular)
   Genes: GC56T3_0412 or MetaCyc_GI2V_462_MONOMER
   KEGG R01818

15. diphosphate:D-fructose-6-phosphate 1-phosphotransferase, EC 2.7.1.90
   H(+) + D-fructofuranose 1,6-bisphosphate(4-) + phosphate ⇌ diphosphate(3-) + beta-D-fructofuranose 6-phosphate(2-)  (intracellular)
   Genes: GC56T3_0753 or GC56T3_3368 or MetaCyc_GI2V_822_MONOMER
   KEGG R00764, R02073

16. GTP:alpha-D-mannose-1-phosphate guanylyltransferase, EC 2.7.7.13
   H(+) + GTP + alpha-D-mannose 1-phosphate(2-) ⇌ diphosphate(3-) + GDP-alpha-D-mannose  (intracellular)
   Genes: GC56T3_0409
   KEGG R00885

17. GDP:D-mannose-1-phosphate guanylyltransferase, EC 2.7.7.22
   H(+) + GDP-alpha-D-mannose + phosphate ⇌ H(+) + GDP(2-) + alpha-D-mannose 1-phosphate(2-)  (intracellular)
   Genes: GC56T3_0409
   KEGG R00883

18. R03234, EC 1.1.1.-
   H(+) + NADPH + L-sorbose 1-phosphate ⇌ D-glucitol 6-phosphate + NADP(+)  (intracellular)
   Genes: GC56T3_0578
   KEGG R03234

19. R02438
   L-rhamnofuranose ⇌ L-rhamnopyranose  (intracellular)
   KEGG R02438

Subsystem: Fructose and mannose metabolism